Gut microbiome atlas model msp_1639: Glycerolipid metabolism
Organism: Desulfovibrio sp. An276 (metagenomic species pangenome msp_1639)
9 reactions.
The model file names no subsystems; reactions are grouped by the subsystem or pathway that their identifiers have in BiGG, VMH, KEGG or MetaCyc, so a group may be only a fragment of its pathway.

1. Glycerol:NAD+ oxidoreductase, EC 1.1.1.1, 1.1.1.2, 1.1.1.21, 1.1.1.72
   NADH + H+ + D-Glyceraldehyde → NAD + Glycerol  (cytosol)

2. ATP:glycerol 3-phosphotransferase, EC 2.7.1.30
   ATP + Glycerol → ADP + Glycerol-3-phosphate  (cytosol)

3. acyl-CoA:sn-glycerol-3-phosphate 1-O-acyltransferase, EC 2.3.1.15
   Glycerol-3-phosphate + Acyl-CoA → CoA + 1-Acyl-sn-glycerol 3-phosphate  (cytosol)

4. 1-acylglycerol-3-phosphate O-acyltransferase, EC 2.3.1.51
   1-Acyl-sn-glycerol 3-phosphate + Acyl-CoA → CoA + 1,2-diacyl-sn-glycerol 3-phosphate  (cytosol)

5. Glycerol:NADP+ oxidoreductase, EC 1.1.1.1, 1.1.1.2, 1.1.1.21, 1.1.1.72
   NADPH + H+ + D-Glyceraldehyde → NADP + Glycerol  (cytosol)

6. propane-1,3-diol:NAD+ 1-oxidoreductase, EC 1.1.1.202
   NADH + H+ + 3-Hydroxypropanal → NAD + 1,3-Propanediol  (cytosol)

7. UDPglucose:1,2-diacylglycerol 3-D-glucosyltransferase, EC 2.4.1.157
   UDP-glucose + 1,2-Diacyl-sn-glycerol ⇌ UDP + Glcbeta1->3acyl2Gro  (cytosol)

8. Diglucosyl diacylglycerol synthase, EC 2.4.1.-
   UDP-glucose + Glcbeta1->3acyl2Gro ⇌ UDP + Diglucosyl-diacylglycerol  (cytosol)

9. Phosphatidylglycerol:membrane-derived-oligosaccharide-D-glucose, EC 2.7.8.20
   Phosphatidylglycerol + Diglucosyl-diacylglycerol ⇌ 1,2-Diacyl-sn-glycerol + Glycerophosphoglycoglycerolipid  (cytosol)